Quorum sensing - Elizabethkingia sp. M8
KEGG pathway eliz02024
Organism: Elizabethkingia sp. M8 (Prokaryotes > Bacteria > Bacteroidota > Elizabethkingia)
Projected from a reference pathway through KEGG orthologs, so not all of it need apply to this organism.
Class: Cellular Processes > Cellular community - prokaryotes

Genes
- JCR23_18695: anthranilate synthase component I family protein [K01657; EC 4.1.3.27]
- JCR23_18685: aminodeoxychorismate/anthranilate synthase component II [K01658; EC 4.1.3.27]
- JCR23_06785: long-chain fatty acid--CoA ligase [K01897; EC 6.2.1.3]
- JCR23_01250: long-chain fatty acid--CoA ligase [K01897; EC 6.2.1.3]
- ribA (JCR23_13580): GTP cyclohydrolase II [K01497; EC 3.5.4.25]
- ribA (JCR23_15555): GTP cyclohydrolase II [K01497; EC 3.5.4.25]
- ribD (JCR23_06315): bifunctional diaminohydroxyphosphoribosylaminopyrimidine deaminase/5-amino-6-(5-phosphoribosylamino)uracil reductase RibD [K11752; EC 3.5.4.26, 1.1.1.193]
- JCR23_18325: TolC family protein [K18139]
- JCR23_04755: TolC family protein [K18139]
- JCR23_08150: efflux transporter outer membrane subunit [K18139]
- JCR23_00665: TolC family protein [K18139]
- JCR23_16210: efflux transporter outer membrane subunit [K18139]
- JCR23_10620: peptidase domain-containing ABC transporter [K20344]
- JCR23_13345: peptidase domain-containing ABC transporter [K20344]
- JCR23_10625: HlyD family efflux transporter periplasmic adaptor subunit [K20345]
- JCR23_11660: HlyD family efflux transporter periplasmic adaptor subunit [K20345]
- JCR23_13350: HlyD family efflux transporter periplasmic adaptor subunit [K20345]
- yidC (JCR23_07540): membrane protein insertase YidC [K03217]
- secD (JCR23_18990): protein translocase subunit SecD [K12257]
- secE (JCR23_08270): preprotein translocase subunit SecE [K03073]
- secG (JCR23_04190): preprotein translocase subunit SecG [K03075]
- secY (JCR23_12490): preprotein translocase subunit SecY [K03076]
- yajC (JCR23_08565): preprotein translocase subunit YajC [K03210]
- secA (JCR23_09875): preprotein translocase subunit SecA [K03070; EC 7.4.2.8]
- ftsY (JCR23_08010): signal recognition particle-docking protein FtsY [K03110]
- ffh (JCR23_06295): signal recognition particle protein [K03106; EC 3.6.5.4]
- JCR23_01590: phospholipase C, phosphocholine-specific [K01114; EC 3.1.4.3]
- JCR23_13360: lantibiotic dehydratase family protein [K20483; EC 3.13.2.4]
